Pathway: Sulfur cycle - Actinoalloteichus caeruleus
KEGG pathway acau01320
Organism: Actinoalloteichus caeruleus (Prokaryotes > Bacteria > Actinomycetota > Actinoalloteichus)
Projected from a reference pathway through KEGG orthologs, so not all of it need apply to this organism.
Only part of this genome's gene assignments is listed here.
Class: Pathway map

[Reactions]
* Sulfate => Adenylyl sulfate. ATP + Sulfate <=> Diphosphate + Adenylyl sulfate (R00529, EC 2.7.7.4). Catalysed by sulfate adenylyltransferase subunit 2: cysD (ACOJVX_19150).
